AGORA2 Enterococcus faecalis ATCC 10100: Reactions with no subsystem
Organism: Enterococcus faecalis ATCC 10100
16 reactions and 19 genes.

1. ATP synthase (four protons for one ATP), EC 3.6.3.14
   ADP [cytosol] + 4 H+ [extracellular space] + phosphate [cytosol] -> ATP [cytosol] + H2O [cytosol] + 3 H+ [cytosol]
   Genes: unknown genes and WOW_RS14885 and unknown gene and WOW_RS14900 and WOW_RS14895 and WOW_RS14890 and (WP_002356559.1 or WOW_RS14880) and unknown gene

2. cytochrome oxidase bd (ubiquinol-8: 2 protons), EC 1.10.3.14
   2 H+ [cytosol] + 0.5 O2 [cytosol] + Ubiquinol-8 [cytosol] -> H2O [cytosol] + 2 H+ [extracellular space] + Ubiquinone-8 [cytosol]
   Genes: 1169312.3.1911_19.peg or 1169312.3.1912.peg

3. Fe2 NAD oxidoreductase
   2 Fe2+ + H+ + NAD+ <-> 2 Fe3+ + NADH  (cytosol)
   Genes: WOW_RS17750

4. bio1
   0.0030965 10-Formyltetrahydrofolate + 0.0030965 2-Demethylmenaquinone 8 + 0.0030965 5-Methyltetrahydrofolate + 0.0030965 acyl carrier protein + 0.025011 Peptidoglycan polymer (n subunits) + 0.0030965 Adenosylcobalamin + 0.42793 L-alanine + 0.0030965 S-Adenosyl-L-methionine + 0.2467 L-arginine + 0.20083 L-asparagine + 0.20083 L-aspartate + 40.1102 ATP + 0.0030965 calcium(2+) + 0.0030965 Chloride + 0.010648 cardiolipin (tetraoctadecanoyl, n-C18:0) + 0.010648 cardiolipin (14-methyl-hexadecanoyl, anteiso-C17) + 0.010648 cardiolipin (15-methyl-hexadecanoyl, iso-C17) + 0.0030965 CoA + 0.0030965 Co2+ + 0.084104 CTP + 0.0030965 Cu2+ + 0.076147 L-cysteine + 0.020028 dATP + 0.012017 dCTP + 0.012017 dGTP + DNA replication + 0.020028 dTTP + 0.0030965 FAD + 0.0030965 Fe2+ + 0.0030965 Fe3+ + 0.21909 L-glutamine + 0.21909 L-glutamate + 0.50987 Glycine + 0.001806 glycerol teichoic acid (n=45), linked, unsubstituted + 0.001806 glycerol teichoic acid (n=45), linked, D-ala substituted + 0.001806 glycerol teichoic acid (n=45), linked, glucose substituted + 0.0030965 Reduced glutathione + 0.13541 GTP + 35.5403 H2O + 0.079264 L-histidine + 0.2418 L-isoleucine + 0.0030965 potassium + 0.37539 L-leucine + 0.28544 L-lysine + 0.1278 L-methionine + 0.0030965 magnesium + 0.0030965 Mn2+ + 0.0030965 Menaquinone 8 + 0.0030965 NAD+ + 0.0030965 NADP+ + 0.010648 phosphatidylethanolamine (dioctadecanoyl, n-C18:0) + 0.010648 Phosphatidylethanolamine (14-methyl-hexadecanoyl, anteiso-C17) + 0.010648 Phosphatidylethanolamine (15-methyl-hexadecanoyl, iso-C17) + 0.010648 Phosphatidylglycerol (dioctadecanoyl, n-C18:0) + 0.010648 Phosphatidylglycerol (14-methyl-hexadecanoyl, anteiso-C17) + 0.010648 Phosphatidylglycerol (15-methyl-hexadecanoyl, iso-C17) + 0.15452 L-phenylalanine + 0.0030965 Protoheme + 0.18435 L-proline + Protein biosynthesis + 0.0030965 Putrescine + 0.0030965 Pyridoxal 5-phosphate + 0.0030965 Ubiquinone-8 + 0.0030965 Riboflavin + RNA transcription + 0.17946 L-serine + 0.0030965 Siroheme + 0.0030965 sulfate + 0.0030965 Spermidine + 0.001885 minor teichoic acid (acetylgalactosamine glucose phosphate, n=30) + 0.0030965 5,6,7,8-Tetrahydrofolate + 0.0030965 Thiamine diphosphate + 0.21107 L-threonine + 0.047202 L-tryptophan + 0.12068 L-tyrosine + 0.025011 Undecaprenyl diphosphate + 0.090832 UTP + 0.35223 L-valine + 0.0030965 Zinc -> 0.025011 Peptidoglycan polymer (n-1 subunits) + 40 ADP + 0.0030965 apoprotein + Produced biomass + 0.0030965 Cobinamide + 0.0030965 5,6-Dimethylbenzimidazole + 40 H+ + 39.9969 phosphate + 0.48461 Diphosphate  (cytosol)

5. flavin reductase (NAD), EC 1.5.1.36, 1.5.1.41
   H+ + NADH + Riboflavin -> NAD+ + Reduced riboflavin  (cytosol)
   Genes: WOW_RS08320

6. frdo, EC 1.18.1.2
   Reduced ferredoxin + NADP+ -> Oxidized ferredoxin + H+ + NADPH  (cytosol)
   Genes: WP_002368301.1

7. hydrogenase (ubiquinone-8: 2 protons), EC 1.12.99.6
   Hydrogen [cytosol] + 2 H+ [cytosol] + Ubiquinone-8 [cytosol] -> 2 H+ [extracellular space] + Ubiquinol-8 [cytosol]
   Genes: unknown genes and (WP_002356974.1 or WOW_RS13115) and unknown genes

8. NADH dehydrogenase (ubiquinone-8 ), EC 1.6.5.3
   H+ + NADH + Ubiquinone-8 -> NAD+ + Ubiquinol-8  (cytosol)
   Genes: WP_002354747.1 or WOW_RS05235 or WOW_RS13085 or WOW_RS14010 or WP_002360017.1

9. NADH dehydrogenase (ubiquinone-8 & 3.5 protons), EC 1.6.5.3
   4.5 H+ [cytosol] + NADH [cytosol] + Ubiquinone-8 [cytosol] -> 3.5 H+ [extracellular space] + NAD+ [cytosol] + Ubiquinol-8 [cytosol]
   Genes: WP_002361833.1

10. cytochrome oxidase bd (menaquinol-8: 2 protons), EC 1.10.3.12
   2 H+ [cytosol] + Menaquinol 8 [cytosol] + 0.5 O2 [cytosol] -> H2O [cytosol] + 2 H+ [extracellular space] + Menaquinone 8 [cytosol]
   Genes: 1169312.3.1911_19.peg or 1169312.3.1912.peg

11. NADH dehydrogenase (menaquinone-8 & 0 protons), EC 1.6.5.3
   H+ + Menaquinone 8 + NADH -> Menaquinol 8 + NAD+  (cytosol)
   Genes: WOW_RS14010 or WP_002360017.1 or WOW_RS05235 or WOW_RS13085 or WP_002354747.1

12. Trimethylamine N-oxide reductase (menaquinol 8), EC 1.6.6.9
   H+ + Menaquinol 8 + Trimethylamine N-oxide -> H2O + Menaquinone 8 + trimethylamine  (cytosol)

13. NADH dehydrogenase (menaquinone-8 & 2 protons), EC 1.6.5.3
   3 H+ [cytosol] + Menaquinone 8 [cytosol] + NADH [cytosol] -> 2 H+ [extracellular space] + Menaquinol 8 [cytosol] + NAD+ [cytosol]
   Genes: WP_002361833.1

14. NADH dehydrogenase (demethylmenaquinone-8 & 2.8 protons), EC 1.6.5.3
   2-Demethylmenaquinone 8 [cytosol] + 3.8 H+ [cytosol] + NADH [cytosol] -> 2-Demethylmenaquinol 8 [cytosol] + 2.8 H+ [extracellular space] + NAD+ [cytosol]
   Genes: WP_002361833.1

15. Trimethylamine N-oxide reductase (demethylmenaquinol 8), EC 1.6.6.9
   2-Demethylmenaquinol 8 + H+ + Trimethylamine N-oxide -> 2-Demethylmenaquinone 8 + H2O + trimethylamine  (cytosol)

16. NADH dehydrogenase (demethylmenaquinone-8 & 0 protons), EC 1.6.5.3
   2-Demethylmenaquinone 8 + H+ + NADH -> 2-Demethylmenaquinol 8 + NAD+  (cytosol)
   Genes: WOW_RS14010 or WP_002360017.1 or WOW_RS05235 or WOW_RS13085 or WP_002354747.1